A KEGG organism pathway
Organism: Papaver somniferum (opium poppy) (Eukaryotes > Plants > Eudicots > Poppy family) (part 7 of 7)
Projected from a reference pathway through KEGG orthologs, so not all of it need apply to this organism.

Further reactions:
* alpha-D-Glucose <=> beta-D-Glucose (R01602, EC 5.1.3.3). Catalysed by aldose 1-epimerase: 113281092, 113289950, 113331163, 113331605.
* beta-D-Glucose <=> beta-D-Glucose 6-phosphate. ATP + beta-D-Glucose <=> ADP + beta-D-Glucose 6-phosphate (R01600, EC 2.7.1.1). Catalysed by hexokinase: 113292582, 113292618, 113294240, 113296344, 113300536, 113300650, 113311489, 113311495, 113313409, 113314971, 113315094, 113317926, 113320105, 113320442, 113320791, 113323508, 113330345, 113330669, 113332766, 113348122, 113349248, 113353130, 113357138, 113361573.
* alpha-D-Glucose <=> alpha-D-Glucose 6-phosphate. ATP + alpha-D-Glucose <=> ADP + alpha-D-Glucose 6-phosphate (R01786, EC 2.7.1.1). Catalysed by hexokinase: 113292582, 113292618, 113294240, 113296344, 113300536, 113300650, 113311489, 113311495, 113313409, 113314971, 113315094, 113317926, 113320105, 113320442, 113320791, 113323508, 113330345, 113330669, 113332766, 113348122, 113349248, 113353130, 113357138, 113361573.
* (S)-3-Hydroxybutanoyl-CoA <=> Acetoacetyl-CoA. (S)-3-Hydroxybutanoyl-CoA + NAD+ <=> Acetoacetyl-CoA + NADH + H+ (R01975, EC 1.1.1.35). Catalysed by enoyl-CoA hydratase/3-hydroxyacyl-CoA dehydrogenase: 113300558, 113303947, 113303948, 113317859, 113337926, 113338071, 113348892.
* 2-Hexaprenyl-3-methyl-5-hydroxy-6-methoxy-1,4-benzoquinone <=> Ubiquinone-6. 2-Hexaprenyl-3-methyl-5-hydroxy-6-methoxy-1,4-benzoquinone + S-Adenosyl-L-methionine <=> Ubiquinone-6 + S-Adenosyl-L-homocysteine (R02175, EC 2.1.1.64). Catalysed by polyprenyldihydroxybenzoate methyltransferase / 3-demethylubiquinol 3-O-methyltransferase: 113287462, 113309652.
* N-Acetylornithine <=> N-Acetyl-L-glutamate 5-semialdehyde. N-Acetylornithine + 2-Oxoglutarate <=> N-Acetyl-L-glutamate 5-semialdehyde + L-Glutamate (R02283, EC 2.6.1.11). Catalysed by acetylornithine aminotransferase: 113283107, 113296864, 113306843, 113356183.
* Cinnamaldehyde <=> Cinnamoyl-CoA. Cinnamaldehyde + CoA + NADP+ <=> Cinnamoyl-CoA + NADPH + H+ (R02506, EC 1.2.1.44). Catalysed by cinnamoyl-CoA reductase: 113283417, 113310297, 113310538, 113315025, 113321830, 113329997, 113330151, 113356608.
* (+)-Neomenthol <=> (-)-Menthone. (+)-Neomenthol + NADP+ <=> (-)-Menthone + NADPH + H+ (R02548, EC 1.1.1.208). Catalysed by (+)-neomenthol dehydrogenase: 113272152, 113272156, 113273600, 113274906, 113274908, 113274909, 113274910, 113302982, 113303260, 113304395, 113304448, 113304449, 113304450, 113304451, 113304836, 113305238, 113310205, 113310206, 113320382, 113322549, 113324778, 113325158, 113344457.
* Prunasin <=> Mandelonitrile. Prunasin + H2O <=> Mandelonitrile + D-Glucose (R02558, EC 3.2.1.21). Catalysed by beta-glucosidase: 113299578, 113303395, 113303951, 113318259, 113318365, 113355587; beta-glucosidase: 113294850, 113307901, 113308012, 113310360, 113310978, 113312828, 113313701, 113313920, 113320717, 113320844, 113321427, 113322098, 113322672, 113324160, 113324497, 113328859, 113344365; beta-glucosidase: 113297598, 113301784, 113303774, 113308845, 113318517, 113322572, 113326760, 113326982, 113340025, 113348704, 113357972.
* Long-chain acyl-CoA <=> Long-chain fatty acid. Long-chain acyl-CoA + H2O <=> Long-chain fatty acid + CoA (R09450, EC 3.1.2.2). Catalysed by acyl-coenzyme A thioesterase 1/2/4: 113273414, 113274565, 113274571, 113299623, 113304457, 113306187, 113306578, 113306900.
* Long-chain acyl-CoA <=> Wax ester (R09474, EC 2.3.1.20). Catalysed by diacylglycerol/phytol O-acyltransferase: 113281120, 113349599, 113357461, 113362811.
* Long-chain acyl-CoA <=> Long-chain alcohol. Long-chain acyl-CoA + 2 NADPH + 2 H+ <=> Long-chain alcohol + 2 NADP+ + CoA (R10104, EC 1.2.1.84). Catalysed by alcohol-forming fatty acyl-CoA reductase: 113272326, 113282463, 113282478, 113282893, 113282901, 113285407, 113285416, 113285493, 113287005, 113290440, 113290442, 113292241, 113292283, 113292299, 113300531, 113302563, 113305347, 113307884, 113316906, 113320269, 113320381, 113327018, 113327514, 113335916, 113335922, 113336178, 113350384, 113351016, 113351581.
* Long-chain alcohol <=> Wax ester. Long-chain acyl-CoA + Long-chain alcohol <=> CoA + Wax ester (R13459, EC 2.3.1.75). Catalysed by long-chain-alcohol O-fatty-acyltransferase: 113338711.
* Tropine <=> Tropinone. Tropine + NADP+ <=> Tropinone + NADPH + H+ (R02832, EC 1.1.1.206). Catalysed by tropinone reductase I: 113283963, 113283973, 113283980, 113283996, 113284004, 113286118, 113287147, 113320144, 113321428, 113324820, 113325084, 113325973, 113326943, 113329631, 113344448, 113344675, 113347581, 113347582, 113356664.
* Prunasin <=> Amygdalin. Prunasin + D-Glucose <=> Amygdalin + H2O (R02985, EC 3.2.1.21). Catalysed by beta-glucosidase: 113299578, 113303395, 113303951, 113318259, 113318365, 113355587; beta-glucosidase: 113294850, 113307901, 113308012, 113310360, 113310978, 113312828, 113313701, 113313920, 113320717, 113320844, 113321427, 113322098, 113322672, 113324160, 113324497, 113328859, 113344365; beta-glucosidase: 113297598, 113301784, 113303774, 113308845, 113318517, 113322572, 113326760, 113326982, 113340025, 113348704, 113357972.
* (S)-3-Hydroxybutanoyl-CoA <=> Crotonoyl-CoA. (S)-3-Hydroxybutanoyl-CoA <=> Crotonoyl-CoA + H2O (R03026, EC 4.2.1.17). Catalysed by enoyl-CoA hydratase: 113299569; enoyl-CoA hydratase/3-hydroxyacyl-CoA dehydrogenase: 113300558, 113303947, 113303948, 113317859, 113337926, 113338071, 113348892.
* (S)-2-Methylbutanoyl-CoA <=> 2-Methylbut-2-enoyl-CoA. (S)-2-Methylbutanoyl-CoA + Acceptor <=> 2-Methylbut-2-enoyl-CoA + Reduced acceptor (R03172, EC 1.3.8.7). Catalysed by acyl-CoA dehydrogenase: 113318151, 113348881.
* Links (S)-2-Methylbutanoyl-CoA and CoA. (S)-2-Methylbutanoyl-CoA + Enzyme N6-(dihydrolipoyl)lysine <=> CoA + [Dihydrolipoyllysine-residue (2-methylpropanoyl)transferase] S-(2-methylbutanoyl)dihydrolipoyllysine (R03174, EC 2.3.1.168). Catalysed by 2-oxoisovalerate dehydrogenase E2 component (dihydrolipoyl transacylase): 113314980, 113348889.
* (R)-3-(4-Hydroxyphenyl)lactate <=> 3-(4-Hydroxyphenyl)pyruvate. (R)-3-(4-Hydroxyphenyl)lactate + NAD+ <=> 3-(4-Hydroxyphenyl)pyruvate + NADH + H+ (R03337, EC 1.1.1.237). Catalysed by hydroxyphenylpyruvate reductase: 113348278, 113349087.
* (R)-3-(4-Hydroxyphenyl)lactate <=> 3-(4-Hydroxyphenyl)pyruvate. (R)-3-(4-Hydroxyphenyl)lactate + NADP+ <=> 3-(4-Hydroxyphenyl)pyruvate + NADPH + H+ (R03339, EC 1.1.1.237). Catalysed by hydroxyphenylpyruvate reductase: 113348278, 113349087.
* Lathosterol <=> 5alpha-Cholest-8-en-3beta-ol (R03353, EC 5.3.3.5). Catalysed by cholestenol Delta-isomerase: 113280157, 113290034.
* (3Z)-Phytochromobilin <=> Biliverdin. (3Z)-Phytochromobilin + 2 Oxidized ferredoxin <=> Biliverdin + 2 Reduced ferredoxin (R03678, EC 1.3.7.4). Catalysed by phytochromobilin:ferredoxin oxidoreductase: 113308909, 113321152.
* 5-Phosphoribosylamine <=> 5'-Phosphoribosylglycinamide. ATP + 5-Phosphoribosylamine + Glycine <=> ADP + Orthophosphate + 5'-Phosphoribosylglycinamide (R04144, EC 6.3.4.13). Catalysed by phosphoribosylamine---glycine ligase: 113302143, 113356357.
* 5'-Phosphoribosylglycinamide <=> 5'-Phosphoribosyl-N-formylglycinamide. 10-Formyltetrahydrofolate + 5'-Phosphoribosylglycinamide <=> Tetrahydrofolate + 5'-Phosphoribosyl-N-formylglycinamide (R04325, EC 2.1.2.2). Catalysed by phosphoribosylglycinamide formyltransferase: 113310005, 113320482.
* 5'-Phosphoribosyl-N-formylglycinamide <=> 2-(Formamido)-N1-(5'-phosphoribosyl)acetamidine. ATP + 5'-Phosphoribosyl-N-formylglycinamide + L-Glutamine + H2O <=> ADP + Orthophosphate + 2-(Formamido)-N1-(5'-phosphoribosyl)acetamidine + L-Glutamate (R04463, EC 6.3.5.3). Catalysed by phosphoribosylformylglycinamidine synthase: 113275214, 113305053, 113343850.
* 2-(Formamido)-N1-(5'-phosphoribosyl)acetamidine <=> Aminoimidazole ribotide. ATP + 2-(Formamido)-N1-(5'-phosphoribosyl)acetamidine <=> ADP + Orthophosphate + Aminoimidazole ribotide (R04208, EC 6.3.3.1). Catalysed by phosphoribosylformylglycinamidine cyclo-ligase: 113287048, 113288559.
* 1-(5-Phospho-D-ribosyl)-5-amino-4-imidazolecarboxylate <=> Aminoimidazole ribotide. 1-(5-Phospho-D-ribosyl)-5-amino-4-imidazolecarboxylate <=> Aminoimidazole ribotide + CO2 (R04209, EC 4.1.1.21). Catalysed by phosphoribosylaminoimidazole carboxylase: 113289538, 113297995, 113305505, 113356177, 113359473.
* 1-(5-Phospho-D-ribosyl)-5-amino-4-imidazolecarboxylate <=> 1-(5'-Phosphoribosyl)-5-amino-4-(N-succinocarboxamide)-imidazole. ATP + 1-(5-Phospho-D-ribosyl)-5-amino-4-imidazolecarboxylate + L-Aspartate <=> ADP + Orthophosphate + 1-(5'-Phosphoribosyl)-5-amino-4-(N-succinocarboxamide)-imidazole (R04591, EC 6.3.2.6). Catalysed by phosphoribosylaminoimidazole-succinocarboxamide synthase: 113283982, 113315453, 113334908.
* 1-(5'-Phosphoribosyl)-5-amino-4-(N-succinocarboxamide)-imidazole <=> 1-(5'-Phosphoribosyl)-5-amino-4-imidazolecarboxamide. 1-(5'-Phosphoribosyl)-5-amino-4-(N-succinocarboxamide)-imidazole <=> Fumarate + 1-(5'-Phosphoribosyl)-5-amino-4-imidazolecarboxamide (R04559, EC 4.3.2.2). Catalysed by adenylosuccinate lyase: 113281584, 113310128, 113323659.
* 1-(5'-Phosphoribosyl)-5-amino-4-imidazolecarboxamide <=> 1-(5'-Phosphoribosyl)-5-formamido-4-imidazolecarboxamide. 10-Formyltetrahydrofolate + 1-(5'-Phosphoribosyl)-5-amino-4-imidazolecarboxamide <=> Tetrahydrofolate + 1-(5'-Phosphoribosyl)-5-formamido-4-imidazolecarboxamide (R04560, EC 2.1.2.3). Catalysed by phosphoribosylaminoimidazolecarboxamide formyltransferase / IMP cyclohydrolase: 113284117, 113316657.
* (2S,3S)-3-Hydroxy-2-methylbutanoyl-CoA <=> 2-Methylbut-2-enoyl-CoA. (2S,3S)-3-Hydroxy-2-methylbutanoyl-CoA <=> 2-Methylbut-2-enoyl-CoA + H2O (R04204, EC 4.2.1.17). Catalysed by enoyl-CoA hydratase: 113299569.
* Divinyl chlorophyllide a <=> Chlorophyllide. Divinyl chlorophyllide a + NADPH + H+ <=> Chlorophyllide + NADP+ (R06272, EC 1.3.1.75). Catalysed by divinyl chlorophyllide a 8-vinyl-reductase: 113349600, 113357464.
* Chlorophyllide <=> Protochlorophyllide. Chlorophyllide + NADP+ <=> Protochlorophyllide + NADPH + H+ (R03845, EC 1.3.1.33). Catalysed by protochlorophyllide reductase: 113287668, 113306309, 113318361, 113318362, 113348845.
* Protochlorophyllide <=> Divinylprotochlorophyllide. Divinylprotochlorophyllide + NADPH + H+ <=> Protochlorophyllide + NADP+ (R06896, EC 1.3.1.75). Catalysed by divinyl chlorophyllide a 8-vinyl-reductase: 113349600, 113357464.
* Chlorophyllide <=> Chlorophyll a. Chlorophyll a + H2O <=> Chlorophyllide + Phytol (R05618, EC 3.1.1.14). Catalysed by chlorophyllase: 113280354, 113315788, 113336762, 113350749, 113352605, 113357756.
* Chlorophyll a <=> Pheophytin a. Chlorophyll a + 2 H+ <=> Pheophytin a + Magnesium cation (R08584, EC 4.99.1.10). Catalysed by magnesium dechelatase: 113272243, 113275025, 113302415, 113305294, 113346460, 113356451.
* Chlorophyllide <=> Chlorophyll a. Chlorophyllide + Phytyl diphosphate <=> Chlorophyll a + Diphosphate (R06284, EC 2.5.1.62). Catalysed by chlorophyll/bacteriochlorophyll a synthase: 113313327, 113313440, 113323264, 113338745.
* Chlorophyllide <=> 7(1)-Hydroxychlorophyllide a. Chlorophyllide + Oxygen + NADPH + H+ <=> 7(1)-Hydroxychlorophyllide a + H2O + NADP+ (R08203, EC 1.14.13.122). Catalysed by chlorophyllide a oxygenase: 113346350, 113356466.
* 7(1)-Hydroxychlorophyllide a <=> Chlorophyllide b. 7(1)-Hydroxychlorophyllide a + Oxygen + NADPH + H+ <=> Chlorophyllide b + 2 H2O + NADP+ (R08204, EC 1.14.13.122). Catalysed by chlorophyllide a oxygenase: 113346350, 113356466.
* Chlorophyllide b <=> Chlorophyll b. Chlorophyllide b + Phytyl diphosphate <=> Chlorophyll b + Diphosphate (R09067, EC 2.5.1.62). Catalysed by chlorophyll/bacteriochlorophyll a synthase: 113313327, 113313440, 113323264, 113338745.
* Chlorophyll b <=> 7(1)-Hydroxychlorophyll a. 7(1)-Hydroxychlorophyll a + NAD+ <=> Chlorophyll b + NADH + H+ (R09069, EC 1.1.1.294). Catalysed by chlorophyll(ide) b reductase: 113298872, 113303841, 113308544, 113318566.
* 7(1)-Hydroxychlorophyll a <=> Chlorophyll a. 7(1)-Hydroxychlorophyll a + 2 Reduced ferredoxin + 2 H+ <=> Chlorophyll a + 2 Oxidized ferredoxin + H2O (R09071, EC 1.17.7.2). Catalysed by 7-hydroxymethyl chlorophyll a reductase: 113315605, 113333710.
* Chlorophyll b <=> 7(1)-Hydroxychlorophyll a. 7(1)-Hydroxychlorophyll a + NADP+ <=> Chlorophyll b + NADPH + H+ (R09070, EC 1.1.1.294). Catalysed by chlorophyll(ide) b reductase: 113298872, 113303841, 113308544, 113318566.
* Chlorophyllide b <=> Chlorophyll b. Chlorophyll b + H2O <=> Chlorophyllide b + Phytol (R09068, EC 3.1.1.14). Catalysed by chlorophyllase: 113280354, 113315788, 113336762, 113350749, 113352605, 113357756.
* 7(1)-Hydroxychlorophyllide a <=> Chlorophyllide b. 7(1)-Hydroxychlorophyllide a + NAD+ <=> Chlorophyllide b + NADH + H+ (R08914, EC 1.1.1.294). Catalysed by chlorophyll(ide) b reductase: 113298872, 113303841, 113308544, 113318566.
* 7(1)-Hydroxychlorophyllide a <=> Chlorophyllide b. 7(1)-Hydroxychlorophyllide a + NADP+ <=> Chlorophyllide b + NADPH + H+ (R08915, EC 1.1.1.294). Catalysed by chlorophyll(ide) b reductase: 113298872, 113303841, 113308544, 113318566.
* Chlorophyllide <=> Pheophorbide a. Chlorophyllide + 2 H+ <=> Pheophorbide a + Magnesium cation (R09033, EC 4.99.1.10). Catalysed by magnesium dechelatase: 113272243, 113275025, 113302415, 113305294, 113346460, 113356451.
* Pheophorbide a <=> Red chlorophyll catabolite. Pheophorbide a + 2 Reduced ferredoxin + 2 H+ + Oxygen <=> Red chlorophyll catabolite + 2 Oxidized ferredoxin (R08921, EC 1.14.15.17). Catalysed by pheophorbide a oxygenase: 113310446, 113338679.
* Bacteriochlorophyllide a <=> Geranylgeranyl bacteriochlorophyllide a. Geranylgeranyl diphosphate + Bacteriochlorophyllide a <=> Geranylgeranyl bacteriochlorophyllide a + Diphosphate (R11514, EC 2.5.1.133). Catalysed by chlorophyll/bacteriochlorophyll a synthase: 113313327, 113313440, 113323264, 113338745.
* Divinyl chlorophyllide a <=> Divinylprotochlorophyllide. Divinyl chlorophyllide a + NADP+ <=> Divinylprotochlorophyllide + NADPH + H+ (R06286, EC 1.3.1.33). Catalysed by protochlorophyllide reductase: 113287668, 113306309, 113318361, 113318362, 113348845.
* (-)-Epiafzelechin <=> Pelargonidin. (-)-Epiafzelechin + 2 NADP+ <=> Pelargonidin + 2 NADPH + H+ (R06541, EC 1.3.1.77). Catalysed by anthocyanidin reductase: 113318553, 113348609.
* (-)-Epicatechin <=> Cyanidin. (-)-Epicatechin + 2 NADP+ <=> Cyanidin + 2 NADPH + H+ (R06542, EC 1.3.1.77). Catalysed by anthocyanidin reductase: 113318553, 113348609.
* Cyanidin <=> Leucocyanidin. Cyanidin + Succinate + CO2 + 2 H2O <=> Leucocyanidin + 2-Oxoglutarate + Oxygen + H+ (R05036, EC 1.14.20.4). Catalysed by anthocyanidin synthase: 113275014, 113304591.
* Leucocyanidin <=> Taxifolin. Leucocyanidin + NADP+ <=> Taxifolin + NADPH + H+ (R03636, EC 1.1.1.219). Catalysed by bifunctional dihydroflavonol 4-reductase/flavanone 4-reductase: 113333459, 113345760.
* Leucocyanidin <=> Taxifolin. Leucocyanidin + 2-Oxoglutarate + Oxygen <=> Taxifolin + Succinate + CO2 + H2O (R05723, EC 1.14.20.4). Catalysed by anthocyanidin synthase: 113275014, 113304591.
* Leucocyanidin <=> (+)-Catechin. Leucocyanidin + NADPH + H+ <=> (+)-Catechin + NADP+ + H2O (R06532, EC 1.17.1.3). Catalysed by leucoanthocyanidin reductase: 113273916, 113277573.
* Cyanidin <=> Cyanidin 3-O-glucoside. Cyanidin + UDP-glucose <=> Cyanidin 3-O-glucoside + UDP (R06535, EC 2.4.1.115). Catalysed by anthocyanidin 3-O-glucosyltransferase: 113272402, 113272403, 113272404, 113279548, 113279549, 113282609, 113299339, 113358582.
* (-)-Epigallocatechin <=> Delphinidin. (-)-Epigallocatechin + 2 NADP+ <=> Delphinidin + 2 NADPH + H+ (R06543, EC 1.3.1.77). Catalysed by anthocyanidin reductase: 113318553, 113348609.
* Delphinidin <=> Leucodelphinidin. Delphinidin + Succinate + CO2 + 2 H2O <=> Leucodelphinidin + 2-Oxoglutarate + Oxygen + H+ (R05037, EC 1.14.20.4). Catalysed by anthocyanidin synthase: 113275014, 113304591.
* Leucodelphinidin <=> Dihydromyricetin. Leucodelphinidin + NADP+ <=> Dihydromyricetin + NADPH + H+ (R05038, EC 1.1.1.219). Catalysed by bifunctional dihydroflavonol 4-reductase/flavanone 4-reductase: 113333459, 113345760.
* Leucodelphinidin <=> (+)-Gallocatechin. Leucodelphinidin + NADPH + H+ <=> (+)-Gallocatechin + NADP+ + H2O (R06533, EC 1.17.1.3). Catalysed by leucoanthocyanidin reductase: 113273916, 113277573.
* Delphinidin <=> Delphinidin 3-O-glucoside. Delphinidin + UDP-glucose <=> Delphinidin 3-O-glucoside + UDP (R06536, EC 2.4.1.115). Catalysed by anthocyanidin 3-O-glucosyltransferase: 113272402, 113272403, 113272404, 113279548, 113279549, 113282609, 113299339, 113358582.
* Lathosterol <=> 7-Dehydrocholesterol. Lathosterol + 2 Ferrocytochrome b5 + Oxygen + 2 H+ <=> 7-Dehydrocholesterol + 2 Ferricytochrome b5 + 2 H2O (R07215, EC 1.14.19.20). Catalysed by Delta7-sterol 5-desaturase: 113275393, 113282225.
* 1,7-Dimethylxanthine <=> 1,7-Dimethyluric acid. 1,7-Dimethylxanthine + Oxygen + H2O <=> 1,7-Dimethyluric acid + Hydrogen peroxide (R07977, EC 1.17.3.2). Catalysed by xanthine dehydrogenase/oxidase: 113320865, 113321339.
* Primary fluorescent chlorophyll catabolite <=> Red chlorophyll catabolite. Primary fluorescent chlorophyll catabolite + 2 Oxidized ferredoxin <=> Red chlorophyll catabolite + 2 Reduced ferredoxin + 2 H+ (R09032, EC 1.3.7.12). Catalysed by red chlorophyll catabolite reductase: 113346713, 113356881.
* Long-chain aldehyde <=> Alkane. Long-chain aldehyde <=> Alkane + CO (R09466, EC 4.1.99.5). Catalysed by aldehyde decarbonylase: 113275162, 113280221, 113282629, 113285408, 113290441, 113296001, 113297778, 113301377, 113304842, 113326033, 113326085, 113336172, 113339276, 113340194, 113349541, 113350373, 113350987, 113352694, 113357337.
* (2E,6E)-Farnesol <=> trans,trans-Farnesyl phosphate. (2E,6E)-Farnesol + CTP <=> trans,trans-Farnesyl phosphate + CDP (R09849, EC 2.7.1.216). Catalysed by farnesol kinase: 113284213, 113355432.
* (+)-Secoisolariciresinol <=> (-)-Lariciresinol. (+)-Secoisolariciresinol + NADP+ <=> (-)-Lariciresinol + NADPH + H+ (R10228, EC 1.23.1.4). Catalysed by pinoresinol/lariciresinol reductase: 113322331.
* (-)-Lariciresinol <=> (-)-Pinoresinol. (-)-Lariciresinol + NADP+ <=> (-)-Pinoresinol + NADPH + H+ (R10227, EC 1.23.1.3). Catalysed by pinoresinol/lariciresinol reductase: 113322331.
* (2E,6E)-Farnesol <=> 2-trans,6-trans-Farnesal. (2E,6E)-Farnesol + NAD+ <=> 2-trans,6-trans-Farnesal + NADH + H+ (R10412, EC 1.1.1.354). Catalysed by NAD+-dependent farnesol dehydrogenase: 113346636, 113356818.
* Very-long-chain (3R)-3-hydroxyacyl-CoA <=> Very-long-chain 3-oxoacyl-CoA. Very-long-chain (3R)-3-hydroxyacyl-CoA + NADP+ <=> Very-long-chain 3-oxoacyl-CoA + NADPH + H+ (R10826, EC 1.1.1.330). Catalysed by 17beta-estradiol 17-dehydrogenase / very-long-chain 3-oxoacyl-CoA reductase: 113299392, 113302730, 113347754, 113352843.
* Very-long-chain (3R)-3-hydroxyacyl-CoA <=> Very-long-chain trans-2,3-dehydroacyl-CoA. Very-long-chain (3R)-3-hydroxyacyl-CoA <=> Very-long-chain trans-2,3-dehydroacyl-CoA + H2O (R10827, EC 4.2.1.134). Catalysed by very-long-chain (3R)-3-hydroxyacyl-CoA dehydratase: 113283320, 113286213, 113308766, 113321049, 113356513, 113356515, 113356516, 113359620.
* Very-long-chain trans-2,3-dehydroacyl-CoA <=> Very-long-chain acyl-CoA. Very-long-chain acyl-CoA + NADP+ <=> Very-long-chain trans-2,3-dehydroacyl-CoA + NADPH + H+ (R10828, EC 1.3.1.93). Catalysed by very-long-chain enoyl-CoA reductase: 113310786, 113313744, 113322500, 113345081.
* Bacteriochlorophyll a <=> Geranylgeranyl bacteriochlorophyllide a. Bacteriochlorophyll a + 3 NADP+ <=> Geranylgeranyl bacteriochlorophyllide a + 3 NADPH + 3 H+ (R11226, EC 1.3.1.111). Catalysed by geranylgeranyl diphosphate/geranylgeranyl-bacteriochlorophyllide a reductase: 113280589, 113303555, 113317764, 113333991.
* Narcotoline hemiacetal <=> Narcotoline. Narcotoline hemiacetal + NAD+ <=> Narcotoline + NADH + H+ (R11696, EC 1.1.1.415). Catalysed by noscapine synthase: 113275170.
* Narcotoline <=> alpha-Narcotine. Narcotoline + S-Adenosyl-L-methionine <=> alpha-Narcotine + S-Adenosyl-L-homocysteine (R12262, EC 2.1.1.352). Catalysed by 3-O-acetyl-4'-O-demethylpapaveroxine 4'-O-methyltransferase subunit OMT2: 113322802; 3-O-acetyl-4'-O-demethylpapaveroxine 4'-O-methyltransferase subunit OMT3: 113322330.
* (S)-Norlaudanine <=> (S)-Norreticuline. (S)-Norreticuline + S-Adenosyl-L-methionine <=> (S)-Norlaudanine + S-Adenosyl-L-homocysteine (R11731, EC 2.1.1.-). Catalysed by norreticuline-7-O-methyltransferase: 113328355.
* Papaverine <=> (S)-Tetrahydropapaverine. (S)-Tetrahydropapaverine + 2 Oxygen <=> Papaverine + 2 Hydrogen peroxide (R11748, EC 1.3.3.8). Catalysed by tetrahydroprotoberberine oxidase / dihydrobenzophenanthridine oxidase: 113274966, 113303200.
* Dihydro-4-coumaroyl-CoA <=> Phloretin. Dihydro-4-coumaroyl-CoA + 3 Malonyl-CoA <=> Phloretin + 4 CoA + 3 CO2 (R12117, EC 2.3.1.74). Catalysed by chalcone synthase: 113271507, 113271508, 113281217, 113345230, 113348195, 113349173, 113360844.
* 9-Hydroxy-12-oxo-10(E),15(Z)-octadecadienoic acid <=> 9-Hydroxy-12-oxo-15(Z)-octadecenoic acid. 9-Hydroxy-12-oxo-10(E),15(Z)-octadecadienoic acid + NADPH + H+ <=> 9-Hydroxy-12-oxo-15(Z)-octadecenoic acid + NADP+ (R12141, EC 1.3.1.-). Catalysed by chloroplastic oxoene reductase: 113276962, 113282892, 113282894, 113282895, 113296666, 113296667, 113343196, 113344445.
* Links (11R)-Carlactonoic acid and (11R)-Methyl carlactonoate. (11R)-Carlactonoic acid + S-Adenosyl-L-methionine <=> (11R)-Methyl carlactonoate + S-Adenosyl-L-homocysteine (R13561, EC 2.1.1.-). Catalysed by carlactonoate methyltransferase: 113285995.
* Links (11R)-Methyl carlactonoate and (11R)-Hydroxymethyl carlactonoate. (11R)-Methyl carlactonoate + 2-Oxoglutarate + Oxygen <=> (11R)-Hydroxymethyl carlactonoate + Succinate + CO2 (R13562, EC 1.14.11.-). Catalysed by methylcarlactonoate oxidoreductase: 113350221.
* Links Dihydrochelerythrine and Chelerythrine. Dihydrochelerythrine + Oxygen <=> Chelerythrine + Hydrogen peroxide (R13762, EC 1.5.3.12). Catalysed by tetrahydroprotoberberine oxidase / dihydrobenzophenanthridine oxidase: 113274966, 113303200.
* UDP-glucose <=> D-Glucose 1-phosphate. UDP-glucose + H2O <=> UMP + D-Glucose 1-phosphate (R00287, EC 3.6.1.9). Catalysed by ectonucleotide pyrophosphatase/phosphodiesterase family member 1/3: 113295221.
* UDP-glucose <=> D-Glucose 1-phosphate. UTP + D-Glucose 1-phosphate <=> Diphosphate + UDP-glucose (R00289, EC 2.7.7.64, 2.7.7.9). Catalysed by UTP--glucose-1-phosphate uridylyltransferase: 113298328, 113303175; UDP-sugar pyrophosphorylase: 113291734, 113326815, 113332494, 113358220.
* UDP-glucose <=> Amylose. UDP-glucose + Amylose <=> UDP + Amylose (R00292, EC 2.4.1.242). Catalysed by granule-bound starch synthase: 113294774, 113301600.
* D-Fructose <=> D-Fructose 6-phosphate. ATP + D-Fructose <=> ADP + D-Fructose 6-phosphate (R00760, EC 2.7.1.1, 2.7.1.4). Catalysed by hexokinase: 113292582, 113292618, 113294240, 113296344, 113300536, 113300650, 113311489, 113311495, 113313409, 113314971, 113315094, 113317926, 113320105, 113320442, 113320791, 113323508, 113330345, 113330669, 113332766, 113348122, 113349248, 113353130, 113357138, 113361573; fructokinase: 113272849, 113275021, 113275516, 113280772, 113282099, 113292839, 113303994, 113304607, 113317042, 113317051, 113324562, 113329451, 113329452, 113329453, 113329732, 113330177, 113336164, 113338140, 113347288, 113347764, 113361389.
* UDP-glucose <=> Sucrose 6'-phosphate. UDP-glucose + D-Fructose 6-phosphate <=> UDP + Sucrose 6'-phosphate (R00766, EC 2.4.1.14). Catalysed by sucrose-phosphate synthase: 113271575, 113281149, 113282757, 113282998, 113296752, 113303738, 113355868.
* Sucrose 6'-phosphate <=> Sucrose. Sucrose 6'-phosphate + H2O <=> Sucrose + Orthophosphate (R00805, EC 3.1.3.24). Catalysed by sucrose-6-phosphatase: 113300334, 113306837, 113307747, 113310687, 113314020, 113322703, 113337446.
* Sucrose <=> D-Fructose. Sucrose + H2O <=> D-Fructose + D-Glucose (R00801, EC 3.2.1.20, 3.2.1.26). Catalysed by alpha-glucosidase: 113287448, 113290106, 113351300; beta-fructofuranosidase: 113283143, 113292591, 113294092, 113295504, 113295521, 113295526, 113297137, 113300508, 113302395, 113309564, 113310828, 113310829, 113310830, 113310870, 113316687, 113317208, 113318298, 113318421, 113318869, 113319295, 113320712, 113322125, 113322556, 113323014, 113323471, 113323602, 113347810, 113349570; beta-fructofuranosidase: 113283182, 113296948, 113306858, 113320501, 113332288, 113332995, 113342566, 113346960, 113356190.
* Sucrose <=> UDP-glucose. UDP-glucose + D-Fructose <=> UDP + Sucrose (R00806, EC 2.4.1.13). Catalysed by sucrose synthase: 113298313, 113303188, 113326623, 113339936, 113345466, 113355249.
* UDP-glucose <=> alpha,alpha'-Trehalose 6-phosphate. UDP-glucose + alpha-D-Glucose 6-phosphate <=> UDP + alpha,alpha'-Trehalose 6-phosphate (R02737, EC 2.4.1.15). Catalysed by trehalose 6-phosphate synthase/phosphatase: 113275334, 113276417, 113282502, 113282527, 113289756, 113297413, 113297923, 113300503, 113302152, 113318011, 113356355.
* alpha,alpha'-Trehalose 6-phosphate <=> alpha,alpha-Trehalose. alpha,alpha'-Trehalose 6-phosphate + H2O <=> alpha,alpha-Trehalose + Orthophosphate (R02778, EC 3.1.3.12). Catalysed by trehalose 6-phosphate phosphatase: 113286878, 113297138, 113302397, 113325891, 113332140, 113347513; trehalose 6-phosphate synthase/phosphatase: 113275334, 113276417, 113282502, 113282527, 113289756, 113297413, 113297923, 113300503, 113302152, 113318011, 113356355.
* Links UDP-glucose and UDP-6-sulfoquinovose. UDP-glucose + Sulfite <=> UDP-6-sulfoquinovose + H2O (R05775, EC 3.13.1.1). Catalysed by UDP-sulfoquinovose synthase: 113310776, 113322379.
* (S)-3-Methyl-2-oxopentanoic acid + Enzyme N6-(lipoyl)lysine <=> [Dihydrolipoyllysine-residue (2-methylpropanoyl)transferase] S-(2-methylbutanoyl)dihydrolipoyllysine + CO2 (R04225, EC 1.2.4.4). Catalysed by 2-oxoisovalerate dehydrogenase E1 component subunit alpha: 113346470, 113356458; 2-oxoisovalerate dehydrogenase E1 component subunit beta: 113274196, 113343772.
* Prephytoene diphosphate <=> all-trans-Phytoene + Diphosphate (R07270, EC 2.5.1.32). Catalysed by 15-cis-phytoene synthase: 113275278, 113282577, 113297112.
* Episterol + 2 Ferrocytochrome b5 + Oxygen + 2 H+ <=> 5,7,24(28)-Ergostatrienol + 2 Ferricytochrome b5 + 2 H2O (R07505). Catalysed by Delta7-sterol 5-desaturase: 113275393, 113282225.
* Enzyme N6-(dihydrolipoyl)lysine + NAD+ <=> Enzyme N6-(lipoyl)lysine + NADH + H+ (R07618, EC 1.8.1.4). Catalysed by dihydrolipoyl dehydrogenase: 113333129, 113334818, 113347002, 113358155.

Other genes on the map:
* 113336741: pyruvate, phosphate dikinase 2-like [K01006; EC 2.7.9.1]
* 113357328: pyruvate, phosphate dikinase 2-like [K01006; EC 2.7.9.1]
* 113273545: pyruvate decarboxylase 1-like [K01568; EC 4.1.1.1]
* 113273556: pyruvate decarboxylase 1-like [K01568; EC 4.1.1.1]
* 113287496: pyruvate decarboxylase 1-like [K01568; EC 4.1.1.1]
* 113306918: pyruvate decarboxylase 1-like [K01568; EC 4.1.1.1]
* 113308313: pyruvate decarboxylase 1-like [K01568; EC 4.1.1.1]
* 113310237: pyruvate decarboxylase 1 [K01568; EC 4.1.1.1]
* 113321843: pyruvate decarboxylase 1-like [K01568; EC 4.1.1.1]
* 113332973: pyruvate decarboxylase 1 isoform X1 [K01568; EC 4.1.1.1]
* 113340209: pyruvate decarboxylase 1-like [K01568; EC 4.1.1.1]
* 113358753: pyruvate decarboxylase 1-like [K01568; EC 4.1.1.1]
* 113311058: N-carbamoylputrescine amidase-like [K12251; EC 3.5.1.53]
* 113338973: N-carbamoylputrescine amidase [K12251; EC 3.5.1.53]
* 113340824: cytochrome P450 734A1-like [K15639; EC 1.14.-.-]
* 113355685: cytochrome P450 734A1-like [K15639; EC 1.14.-.-]
* 113347795: carlactone C-19 oxidase [K20771; EC 1.14.-.-]
* 113349542: carlactone C-19 oxidase [K20771; EC 1.14.-.-]
* 113352318: carlactone C-19 oxidase [K20771; EC 1.14.-.-]
* 113353369: carlactone C-19 oxidase [K20771; EC 1.14.-.-]
* 113354174: carlactone C-19 oxidase [K20771; EC 1.14.-.-]
* 113349692: gamma-glutamyl peptidase 5-like [K22314; EC 3.4.19.16]
* 113357469: gamma-glutamyl peptidase 5-like [K22314; EC 3.4.19.16]

Name of this pathway: Biosynthesis of secondary metabolites - Papaver somniferum (opium poppy)
KEGG pathway psom01110

Modules complete in this genome:
* Lysine biosynthesis, DAP aminotransferase pathway, aspartate => lysine (M00527)
* Tocopherol/tocotorienol biosynthesis, homogentisate + phytyl/geranylgeranyl-PP => tocopherol/tocotorienol (M00112)
* Jasmonic acid biosynthesis (M00113)
* Valine/isoleucine biosynthesis, pyruvate => valine / 2-oxobutanoate => isoleucine (M00019)
* Cysteine biosynthesis, serine => cysteine (M00021)
* Shikimate pathway, phosphoenolpyruvate + erythrose-4P => chorismate (M00022)
* Tryptophan biosynthesis, chorismate => tryptophan (M00023)
* Riboflavin biosynthesis, plants and bacteria, GTP => riboflavin/FMN/FAD (M00125)
* Ethylene biosynthesis, methionine => ethylene (M00368)
* C10-C20 isoprenoid biosynthesis, bacteria (M00364)
* C10-C20 isoprenoid biosynthesis, plants (M00366)
* Histidine biosynthesis, PRPP => histidine (M00026)
* Tyrosine biosynthesis, chorismate => arogenate => tyrosine (M00040)
* Flavanone biosynthesis, phenylalanine => naringenin (M00137)
* Flavonoid biosynthesis, naringenin => pelargonidin (M00138)
* Monolignol biosynthesis, phenylalanine/tyrosine => monolignol (M00039)
* Castasterone biosynthesis, plants, campesterol => castasterone (M00371)
* Glyoxylate cycle (M00012)
* Abscisic acid biosynthesis, plants, 9'-cis-neoxanthin/9-cis-violaxanthin => abscisic acid (M00372)
* Ascorbate biosynthesis, plants, fructose-6P => ascorbate (M00114)
* Threonine biosynthesis, aspartate => homoserine => threonine (M00018)
* Heme biosynthesis, plants and bacteria, glutamate => heme (M00121)
* C5 isoprenoid biosynthesis, mevalonate pathway (M00095)
* C5 isoprenoid biosynthesis, non-mevalonate pathway (M00096)
* Lycopene biosynthesis, geranylgeranyl-PP => lycopene (M00097)
* Photorespiration (M00532)
* Leucine biosynthesis, 2-oxoisovalerate => 2-oxoisocaproate (M00432)
* Phenylalanine biosynthesis, chorismate => arogenate => phenylalanine (M00910)
* Gibberellin A12 biosynthesis, plants, GAPP => GA12 (M00927)
* Sanguinarine biosynthesis, (S)-reticuline => sanguinarine (M00945)
* Phytosterol biosynthesis, squalene 2,3-epoxide => campesterol/sitosterol (M00917)
* Phylloquinone biosynthesis, chorismate (+ phytyl-PP) => phylloquinol (M00932)
* Plastoquinone biosynthesis, homogentisate + solanesyl-PP => plastoquinol (M00933)
* Reticuline biosynthesis, dopamine + 4HPAA => (S)-reticuline (M00943)
* Melatonin biosynthesis, plants, tryptophan => serotonin => melatonin (M00936)
* Gibberellin A4/A1 biosynthesis, plants, GA12/GA53 => GA4/GA1 (M00928)
* Morphine biosynthesis, (S)-reticuline => morphine (M00944)
* Noscapine biosynthesis, (S)-reticuline => noscapine (M00946)
* Lutein biosynthesis, plants, lycopene => lutein (M01040)
* Xanthophyll cycle (M01046)
* Zeaxanthin biosynthesis, lycopene => beta-carotene => zeaxanthin (M01045)

Related pathways:
* Glycolysis / Gluconeogenesis; Citrate cycle (TCA cycle); Pentose phosphate pathway; Ascorbate and aldarate metabolism; Cutin, suberine and wax biosynthesis; Steroid biosynthesis; Ubiquinone and other terpenoid-quinone biosynthesis; Arginine biosynthesis; Purine metabolism; Caffeine metabolism; Alanine, aspartate and glutamate metabolism; Glycine, serine and threonine metabolism; Monobactam biosynthesis; Cysteine and methionine metabolism; Valine, leucine and isoleucine degradation; Valine, leucine and isoleucine biosynthesis; Lysine biosynthesis; Histidine metabolism; Tryptophan metabolism; Phenylalanine, tyrosine and tryptophan biosynthesis; Phosphonate and phosphinate metabolism; Cyanoamino acid metabolism; Starch and sucrose metabolism; Glycerolipid metabolism; Glycerophospholipid metabolism; alpha-Linolenic acid metabolism; Glyoxylate and dicarboxylate metabolism; Butanoate metabolism; Riboflavin metabolism; Pantothenate and CoA biosynthesis; Porphyrin metabolism; Terpenoid backbone biosynthesis; Indole alkaloid biosynthesis; Monoterpenoid biosynthesis; Diterpenoid biosynthesis; Brassinosteroid biosynthesis; Carotenoid biosynthesis; Zeatin biosynthesis; Sesquiterpenoid and triterpenoid biosynthesis; Phenylpropanoid biosynthesis; Flavonoid biosynthesis; Anthocyanin biosynthesis; Flavone and flavonol biosynthesis; Stilbenoid, diarylheptanoid and gingerol biosynthesis; Isoquinoline alkaloid biosynthesis; Tropane, piperidine and pyridine alkaloid biosynthesis; Betalain biosynthesis; Glucosinolate biosynthesis; Biosynthesis of various plant secondary metabolites
